One subsystem of Path2Models BMID000000141341, a genome-scale metabolic model of Bordetella parapertussis (strain 12822 / ATCC BAA-587 / NCTC 13253): 18 reactions and 30 genes.
The model assigns no subsystems; reactions are grouped by the KEGG pathway of their KEGG reaction, so a group may be only a fragment of its pathway. Arrows are two-way because the pipeline did not curate directions.

- CoA + acetoacetyl-CoA(4-) ⇌ 2 acetyl-CoA(4-) in the intracellular. Acetyl-CoA:acetyl-CoA C-acetyltransferase (EC 2.3.1.16, 2.3.1.9), encoded by BPP0541 or BPP0608 or BPP1744 or BPP2344 or BPP2819 or BPP3146 or BPP3805 or BPP4216 or BPP4361.
- H(+) + pyruvate + D-glyceraldehyde 3-phosphate ⇌ CO(2) + 1-deoxy-D-xylulose 5-phosphate(2-) in the intracellular. 1-Deoxy-D-xylulose-5-phosphate pyruvate-lyase (carboxylating) (EC 2.2.1.7), encoded by BPP2464 or MetaCyc_BPP2464_MONOMER.
- H(+) + NADPH + 1-deoxy-D-xylulose 5-phosphate(2-) ⇌ 2-C-methyl-D-erythritol 4-phosphate(2-) + NADP(+) in the intracellular. 1-Deoxy-D-xylulose-5-phosphate isomeroreductase (EC 1.1.1.267), encoded by BPP1533 or MetaCyc_BPP1533_MONOMER.
- H(+) + diphosphate(3-) + 4-CDP-2-C-methyl-D-erythritol(2-) ⇌ H(+) + 2-C-methyl-D-erythritol 4-phosphate(2-) + CTP(3-) in the intracellular. CTP: 2-C-Methyl-D-erythritol 4-phosphate cytidylyltransferase (EC 2.7.7.60), encoded by BPP3366 or MetaCyc_BPP3366_MONOMER.
- Dimethylallyl diphosphate + H2O + NADP(+) ⇌ H(+) + NADPH + 1-hydroxy-2-methyl-2-(E)-butenyl 4-diphosphate in the intracellular. dimethyallyl diphosphate:NADP+ oxidoreductase (EC 1.17.1.2), encoded by BPP1852 or MetaCyc_BPP1852_MONOMER.
- H(+) + 2-C-methyl-D-erythritol 2,4-cyclic diphosphate(2-) + 2 reduced ferredoxin ⇌ 2 oxidized ferredoxin + H2O + 1-hydroxy-2-methyl-2-(E)-butenyl 4-diphosphate in the intracellular. (E)-4-hydroxy-3-methylbut-2-en-1-yl-diphosphate:oxidized ferredoxin oxidoreductase (hydrating) (EC 1.17.7.1), encoded by BPP2855 or MetaCyc_BPP2855_MONOMER.
- Dimethylallyl diphosphate + H2O + NAD(+) ⇌ H(+) + NADH(2-) + 1-hydroxy-2-methyl-2-(E)-butenyl 4-diphosphate in the intracellular. R08210 (EC 1.17.1.2), encoded by BPP1852.
- H2O + NADP(+) + Isopentenyl diphosphate ⇌ H(+) + NADPH + 1-hydroxy-2-methyl-2-(E)-butenyl 4-diphosphate in the intracellular. isopentenyl-diphosphate:NAD(P)+ oxidoreductase (EC 1.17.1.2), encoded by BPP1852 or MetaCyc_BPP1852_MONOMER.
- H2O + NAD(+) + Isopentenyl diphosphate ⇌ H(+) + NADH(2-) + 1-hydroxy-2-methyl-2-(E)-butenyl 4-diphosphate in the intracellular. isopentenyl-diphosphate:NAD+ oxidoreductase (EC 1.17.1.2), encoded by BPP1852.
- H(+) + 4-CDP-2-C-methyl-D-erythritol 2-phosphate + ADP ⇌ 4-CDP-2-C-methyl-D-erythritol(2-) + ATP in the intracellular. ATP:4-(Cytidine 5'-diphospho)-2-C-methyl-D-erythritol 2-phosphotransferase (EC 2.7.1.148), encoded by BPP0816 or MetaCyc_BPP0816_MONOMER.
- 4-CDP-2-C-methyl-D-erythritol 2-phosphate ⇌ 2-C-methyl-D-erythritol 2,4-cyclic diphosphate(2-) + CMP in the intracellular. 2-Phospho-4-(cytidine 5'-diphospho)-2-C-methyl-D-erythritol CMP-lyase (cyclizing) (EC 4.6.1.12), encoded by BPP3365 or MetaCyc_BPP3365_MONOMER.
- H2O + S-Farnesyl protein ⇌ a peptide + Protein C-terminal S-farnesyl-L-cysteine in the intracellular. CAAX protease (EC 3.4.22.-, 3.4.24.84), encoded by BPP1669.
- Dimethylallyl diphosphate ⇌ Isopentenyl diphosphate in the intracellular. Isopentenyl-diphosphate delta3-delta2-isomerase (EC 5.3.3.2), no gene assigned.
- Dimethylallyl diphosphate + Isopentenyl diphosphate ⇌ Geranyl diphosphate + diphosphate(3-) in the intracellular. GPPSYN-RXN (EC 2.5.1.1, 2.5.1.10, 2.5.1.29), encoded by BPP2463 or MetaCyc_BPP2463_MONOMER.
- Geranyl diphosphate + Isopentenyl diphosphate ⇌ diphosphate(3-) + Farnesyl diphosphate in the intracellular. Geranyl-diphosphate:isopentenyl-diphosphate geranyltrans-transferase (EC 2.5.1.1, 2.5.1.10, 2.5.1.29), encoded by BPP2463 or MetaCyc_BPP2463_MONOMER.
- Farnesyl diphosphate + 8 Isopentenyl diphosphate ⇌ 8 diphosphate(3-) + Undecaprenyl diphosphate in the intracellular. (2E,6E)-farnesyl-diphosphate:isopentenyl-diphosphate cistransferase (adding 8 isopentenyl units) (EC 2.5.1.31), encoded by BPP1531 or MetaCyc_BPP1531_MONOMER.
- Farnesyl diphosphate + 5 Isopentenyl diphosphate ⇌ 5 diphosphate(3-) + all-trans-Octaprenyl diphosphate in the intracellular. (2E,6E)-farnesyl-diphosphate:isopentenyl-diphosphate farnesyltranstransferase (adding 5 isopentenyl units) (EC 2.5.1.90), encoded by BPP0313 or MetaCyc_BPP0313_MONOMER.
- 3 H(+) + Geranyl diphosphate + Isopentenyl diphosphate ⇌ diphosphate(3-) + (2Z,6E)-Farnesyl diphosphate in the intracellular. Z-farnesyl diphosphate synthase (EC 2.5.1.68), no gene assigned.

Subsystem: Terpenoid backbone biosynthesis